A KEGG organism pathway
Organism: Plasmodium brasilianum (Eukaryotes > Protists > Alveolates > Apicomplexans) (part 2 of 3)
The steps and any description are KEGG's general ones. This genome's genes are matched to them by orthology.

Reaction sequence 18 (genes listed for only part of it)
6. 2-C-Methyl-D-erythritol 2,4-cyclodiphosphate <=> 1-Hydroxy-2-methyl-2-butenyl 4-diphosphate. 2-C-Methyl-D-erythritol 2,4-cyclodiphosphate + 2 Reduced ferredoxin <=> 1-Hydroxy-2-methyl-2-butenyl 4-diphosphate + H2O + 2 Oxidized ferredoxin (R08689, EC 1.17.7.1). Catalysed by (E)-4-hydroxy-3-methylbut-2-enyl-diphosphate synthase: MKS88_003287 (92371374). Alternatively: 1-Hydroxy-2-methyl-2-butenyl 4-diphosphate + H2O + Oxidized flavodoxin <=> 2-C-Methyl-D-erythritol 2,4-cyclodiphosphate + Reduced flavodoxin (R10859, EC 1.17.7.3). Catalysed by (E)-4-hydroxy-3-methylbut-2-enyl-diphosphate synthase: MKS88_003287.
7. 1-Hydroxy-2-methyl-2-butenyl 4-diphosphate <=> Isopentenyl diphosphate. 1-Hydroxy-2-methyl-2-butenyl 4-diphosphate + 2 Reduced ferredoxin + 2 H+ <=> Isopentenyl diphosphate + 2 Oxidized ferredoxin + H2O (R05884, EC 1.17.7.4). Catalysed by 4-hydroxy-3-methylbut-2-en-1-yl diphosphate reductase: MKS88_000712 (92368802).
8. Isopentenyl diphosphate <=> Dimethylallyl diphosphate. Reaction R01123. No gene is listed for this step.

Reaction sequence 19 (genes listed for only part of it)
1. L-Glutamine <=> Carbamoyl phosphate. Reaction R00575. No gene is listed for this step.
2. Carbamoyl phosphate <=> N-Carbamoyl-L-aspartate. Carbamoyl phosphate + L-Aspartate <=> Orthophosphate + N-Carbamoyl-L-aspartate (R01397, EC 2.1.3.2). Catalysed by aspartate carbamoyltransferase catalytic subunit: MKS88_004139 (92372226).
3. N-Carbamoyl-L-aspartate <=> (S)-Dihydroorotate. (S)-Dihydroorotate + H2O <=> N-Carbamoyl-L-aspartate (R01993, EC 3.5.2.3). Catalysed by dihydroorotase: MKS88_004369 (92372456).
4. (S)-Dihydroorotate <=> Orotate. (S)-Dihydroorotate + Quinone <=> Orotate + Hydroquinone (R01868, EC 1.3.5.2). Catalysed by dihydroorotate dehydrogenase: MKS88_003931 (92372018).
5. Orotate + 5-Phospho-alpha-D-ribose 1-diphosphate <=> Orotidine 5'-phosphate. Orotidine 5'-phosphate + Diphosphate <=> Orotate + 5-Phospho-alpha-D-ribose 1-diphosphate (R01870, EC 2.4.2.10). Catalysed by orotate phosphoribosyltransferase: MKS88_003266 (92371353).
6. Orotidine 5'-phosphate <=> UMP. Orotidine 5'-phosphate <=> UMP + CO2 (R00965, EC 4.1.1.23). Catalysed by orotidine-5'-phosphate decarboxylase: MKS88_003291 (92371378).

Reaction sequence 20 (genes listed for only part of it)
1. L-Glutamate <=> L-Glutamyl-tRNA(Glu). tRNA(Glu) + L-Glutamate + ATP <=> L-Glutamyl-tRNA(Glu) + Diphosphate + AMP (R05578, EC 6.1.1.17). Catalysed by glutamyl-tRNA synthetase: MKS88_003622 (92371709), MKS88_004096 (92372183).
2. L-Glutamyl-tRNA(Glu) <=> (S)-4-Amino-5-oxopentanoate. Reaction R04109. No gene is listed for this step.
3. (S)-4-Amino-5-oxopentanoate <=> 5-Aminolevulinate. Reaction R02272. No gene is listed for this step.
4. 5-Aminolevulinate <=> Porphobilinogen. Reaction R00036. No gene is listed for this step.
5. Porphobilinogen <=> Hydroxymethylbilane. Reaction R00084. No gene is listed for this step.
6. Hydroxymethylbilane <=> Uroporphyrinogen III. Reaction R03165. No gene is listed for this step.
7. Uroporphyrinogen III <=> Coproporphyrinogen III. Uroporphyrinogen III <=> Coproporphyrinogen III + 4 CO2 (R03197, EC 4.1.1.37). Catalysed by uroporphyrinogen decarboxylase: MKS88_003893 (92371980).
8. Coproporphyrinogen III <=> Protoporphyrinogen IX. Coproporphyrinogen III + Oxygen <=> Protoporphyrinogen IX + 2 CO2 + 2 H2O (R03220, EC 1.3.3.3). Catalysed by coproporphyrinogen III oxidase: MKS88_003019 (92371107).
9. Protoporphyrinogen IX <=> Protoporphyrin. Protoporphyrinogen IX + 3 Oxygen <=> Protoporphyrin + 3 Hydrogen peroxide (R03222, EC 1.3.3.4). Catalysed by protoporphyrinogen/coproporphyrinogen III oxidase: MKS88_003340 (92371427).
10. Protoporphyrin <=> Heme. Protoporphyrin + Fe2+ <=> Heme + 2 H+ (R00310, EC 4.98.1.1). Catalysed by protoporphyrin/coproporphyrin ferrochelatase: MKS88_003549 (92371636).

Reaction sequence 21 (genes listed for only part of it)
1. L-Methionine <=> S-Adenosyl-L-methionine. Orthophosphate + Diphosphate + S-Adenosyl-L-methionine <=> ATP + L-Methionine + H2O (R00177, EC 2.5.1.6). Catalysed by S-adenosylmethionine synthetase: MKS88_002006 (92370094).
2. S-Adenosyl-L-methionine <=> S-Adenosyl-L-homocysteine. S-Adenosyl-L-methionine + DNA cytosine <=> S-Adenosyl-L-homocysteine + 5-Methylcytosine in DNA (R04858, EC 2.1.1.37). Catalysed by DNA (cytosine-5)-methyltransferase 1: MKS88_000739 (92368829).
3. S-Adenosyl-L-homocysteine <=> L-Homocysteine. S-Adenosyl-L-homocysteine + H2O <=> Adenosine + L-Homocysteine (R00192, EC 3.13.2.1). Catalysed by adenosylhomocysteinase: MKS88_003188 (92371275).
4. L-Serine + L-Homocysteine <=> L-Cystathionine. Reaction R01290. No gene is listed for this step.

Reaction sequence 22
1. Phosphoenolpyruvate <=> Oxaloacetate. Orthophosphate + Oxaloacetate <=> H2O + Phosphoenolpyruvate + CO2 (R00345, EC 4.1.1.31). Catalysed by phosphoenolpyruvate carboxylase: MKS88_004968 (92373055).
2. Oxaloacetate <=> L-Aspartate. L-Aspartate + 2-Oxoglutarate <=> Oxaloacetate + L-Glutamate (R00355, EC 2.6.1.1). Catalysed by aspartate aminotransferase, mitochondrial: MKS88_001216 (92369305).
3. L-Aspartate <=> Oxaloacetate. Reaction R00355 (MKS88_001216), as in step 2 of reaction sequence 22.
4. Oxaloacetate <=> Phosphoenolpyruvate. ATP + Oxaloacetate <=> ADP + Phosphoenolpyruvate + CO2 (R00341, EC 4.1.1.49). Catalysed by phosphoenolpyruvate carboxykinase (ATP): MKS88_004160 (92372247).

Reaction sequence 23 (genes listed for only part of it)
1. Glycine + Lipoylprotein <=> [Protein]-S8-aminomethyldihydrolipoyllysine + CO2. Reaction R03425. No gene is listed for this step.
2. [Protein]-S8-aminomethyldihydrolipoyllysine + Tetrahydrofolate <=> Dihydrolipoylprotein + 5,10-Methylenetetrahydrofolate + Ammonia (R04125, EC 2.1.2.10). Catalysed by glycine cleavage system T protein (aminomethyltransferase): MKS88_003544 (92371631).
3. Dihydrolipoylprotein <=> Lipoylprotein. Dihydrolipoylprotein + NAD+ <=> Lipoylprotein + NADH + H+ (R03815, EC 1.8.1.4). Catalysed by dihydrolipoyl dehydrogenase: MKS88_001440, MKS88_005712.
4. From the substrate of step 2: Glycine + Tetrahydrofolate <=> Ammonia + 5,10-Methylenetetrahydrofolate. Glycine + Tetrahydrofolate + NAD+ <=> 5,10-Methylenetetrahydrofolate + Ammonia + CO2 + NADH + H+ (R01221, EC 1.4.1.27). Catalysed by dihydrolipoyl dehydrogenase: MKS88_001440, MKS88_005712; glycine cleavage system T protein (aminomethyltransferase): MKS88_003544; glycine cleavage system H protein: MKS88_002929 (92371017).

Reaction sequence 24 (genes listed for only part of it)
1. Acetyl-CoA <=> Malonyl-CoA. Reaction R00742. No gene is listed for this step.
2. Malonyl-CoA <=> Malonyl-[acyl-carrier protein]. Malonyl-CoA + Acyl-carrier protein <=> CoA + Malonyl-[acyl-carrier protein] (R01626, EC 2.3.1.39). Catalysed by [acyl-carrier-protein] S-malonyltransferase: MKS88_005363 (92373450).
3. From the substrate of step 1: Acetyl-CoA <=> Acetyl-[acyl-carrier protein]. Reaction R01624. No gene is listed for this step.
4. Acetyl-[acyl-carrier protein] + Malonyl-[acyl-carrier protein] <=> Acetoacetyl-[acp]. Reaction R04355 (MKS88_003710), as in step 1 of reaction sequence 1.
* Alternative to steps 3-4: Acetyl-CoA + Malonyl-[acyl-carrier protein] <=> Acetoacetyl-[acp]. Acetyl-CoA + Malonyl-[acyl-carrier protein] <=> Acetoacetyl-[acp] + CoA + CO2 (R10707, EC 2.3.1.180). Catalysed by 3-oxoacyl-[acyl-carrier-protein] synthase III: MKS88_001148 (92369237).

Reaction sequence 25 (genes listed for only part of it)
1. Octanoyl-[acp] <=> [Lipoyl-carrier protein E2]-N6-octanoyl-L-lysine. Octanoyl-[acp] + Lipoyl-carrier protein E2 <=> [Lipoyl-carrier protein E2]-N6-octanoyl-L-lysine + Acyl-carrier protein (R12427, EC 2.3.1.181). Catalysed by lipoyl-AMP:Nepsilon-lysine lipoyltransferase / lipoyl(octanoyl) transferase: MKS88_002019 (92370107).
2. [Lipoyl-carrier protein E2]-N6-octanoyl-L-lysine <=> Enzyme N6-(dihydrolipoyl)lysine. [Lipoyl-carrier protein E2]-N6-octanoyl-L-lysine + [Fe-S] cluster scaffold protein carrying a [4Fe-4S]2+ cluster + 2 S-Adenosyl-L-methionine + 2 Reduced [2Fe-2S] ferredoxin + 8 H+ <=> Enzyme N6-(dihydrolipoyl)lysine + [Fe-S] cluster scaffold protein + 2 Hydrogen sulfide + 4 Fe2+ + 2 L-Methionine + 2 5'-Deoxyadenosine + 2 Oxidized [2Fe-2S] ferredoxin (R12423, EC 2.8.1.8). Catalysed by lipoyl synthase: MKS88_004141 (92372228).
3. From the substrate of step 1: Octanoyl-[acp] <=> [Glycine cleavage system H]-N6-octanoyl-L-lysine. Reaction R12428. No gene is listed for this step.
4. [Glycine cleavage system H]-N6-octanoyl-L-lysine <=> Dihydrolipoylprotein. [Glycine cleavage system H]-N6-octanoyl-L-lysine + [Fe-S] cluster scaffold protein carrying a [4Fe-4S]2+ cluster + 2 S-Adenosyl-L-methionine + 2 Reduced [2Fe-2S] ferredoxin + 8 H+ <=> Dihydrolipoylprotein + [Fe-S] cluster scaffold protein + 2 Hydrogen sulfide + 4 Fe2+ + 2 L-Methionine + 2 5'-Deoxyadenosine + 2 Oxidized [2Fe-2S] ferredoxin (R12424, EC 2.8.1.8). Catalysed by lipoyl synthase: MKS88_004141.

Reaction sequence 26 (genes listed for only part of it)
1. D-Fructose 6-phosphate <=> D-Glucosamine 6-phosphate. L-Glutamine + D-Fructose 6-phosphate <=> L-Glutamate + D-Glucosamine 6-phosphate (R00768, EC 2.6.1.16). Catalysed by glutamine---fructose-6-phosphate transaminase (isomerizing): MKS88_003310 (92371397).
2. D-Glucosamine 6-phosphate <=> N-Acetyl-D-glucosamine 6-phosphate. Reaction R02058. No gene is listed for this step.
3. N-Acetyl-D-glucosamine 6-phosphate <=> N-Acetyl-alpha-D-glucosamine 1-phosphate (R08193, EC 5.4.2.3). Catalysed by phosphoacetylglucosamine mutase: MKS88_002901 (92370989).
4. N-Acetyl-alpha-D-glucosamine 1-phosphate <=> UDP-N-acetyl-alpha-D-glucosamine. UTP + N-Acetyl-alpha-D-glucosamine 1-phosphate <=> Diphosphate + UDP-N-acetyl-alpha-D-glucosamine (R00416, EC 2.7.7.23). Catalysed by UDP-N-acetylglucosamine/UDP-N-acetylgalactosamine diphosphorylase: MKS88_004152 (92372239).

Reaction sequence 27 (genes listed for only part of it)
1. L-Ornithine <=> L-Glutamate 5-semialdehyde. L-Ornithine + 2-Oxoglutarate <=> L-Glutamate 5-semialdehyde + L-Glutamate (R00667, EC 2.6.1.13). Catalysed by ornithine--oxo-acid transaminase: MKS88_003877 (92371964).
2. L-Glutamate 5-semialdehyde <=> (S)-1-Pyrroline-5-carboxylate. L-Glutamate 5-semialdehyde <=> (S)-1-Pyrroline-5-carboxylate + H2O (R03314). Non-enzymatic.
3. (S)-1-Pyrroline-5-carboxylate <=> L-Proline. L-Proline + NAD+ <=> (S)-1-Pyrroline-5-carboxylate + NADH + H+ (R01248, EC 1.5.1.2). Catalysed by pyrroline-5-carboxylate reductase: MKS88_003615 (92371702). Alternatively: L-Proline + NADP+ <=> (S)-1-Pyrroline-5-carboxylate + NADPH + H+ (R01251, EC 1.5.1.2). Catalysed by pyrroline-5-carboxylate reductase: MKS88_003615.
4. L-Proline <=> (S)-1-Pyrroline-5-carboxylate. Reaction R01253. No gene is listed for this step.

Reaction sequence 28 (genes listed for only part of it)
1. 1-Phosphatidyl-D-myo-inositol <=> 1-Phosphatidyl-1D-myo-inositol 4-phosphate. ATP + 1-Phosphatidyl-D-myo-inositol <=> ADP + 1-Phosphatidyl-1D-myo-inositol 4-phosphate (R03361, EC 2.7.1.67). Catalysed by phosphatidylinositol 4-kinase B: MKS88_001623 (92369711).
2. 1-Phosphatidyl-1D-myo-inositol 4-phosphate <=> 1-Phosphatidyl-D-myo-inositol 4,5-bisphosphate. ATP + 1-Phosphatidyl-1D-myo-inositol 4-phosphate <=> ADP + 1-Phosphatidyl-D-myo-inositol 4,5-bisphosphate (R03469, EC 2.7.1.68). Catalysed by 1-phosphatidylinositol-4-phosphate 5-kinase: MKS88_000661 (92368751).
3. 1-Phosphatidyl-D-myo-inositol 4,5-bisphosphate <=> D-myo-Inositol 1,4,5-trisphosphate. Reaction R03435. No gene is listed for this step.
4. D-myo-Inositol 1,4,5-trisphosphate <=> 1D-myo-Inositol 1,3,4,5-tetrakisphosphate. Reaction R03433. No gene is listed for this step.

Reaction sequence 29
1. L-Glutamate <=> gamma-L-Glutamyl-L-cysteine. ATP + L-Glutamate + L-Cysteine <=> ADP + Orthophosphate + gamma-L-Glutamyl-L-cysteine (R00894, EC 6.3.2.2). Catalysed by glutamate---cysteine ligase catalytic subunit: MKS88_001974 (92370062).
2. gamma-L-Glutamyl-L-cysteine <=> Glutathione. ATP + gamma-L-Glutamyl-L-cysteine + Glycine <=> ADP + Orthophosphate + Glutathione (R00497, EC 6.3.2.3). Catalysed by glutathione synthase: MKS88_003272 (92371359).

Reaction sequence 30 (genes listed for only part of it)
1. sn-Glycerol 3-phosphate <=> 1-Acyl-sn-glycerol 3-phosphate. sn-Glycerol 3-phosphate + Acyl-CoA <=> 1-Acyl-sn-glycerol 3-phosphate + CoA (R00851, EC 2.3.1.15). Catalysed by glycerol-3-phosphate O-acyltransferase: MKS88_005418 (92373505); glycerol-3-phosphate O-acyltransferase / dihydroxyacetone phosphate acyltransferase: MKS88_005534 (92373621).
2. 1-Acyl-sn-glycerol 3-phosphate <=> Phosphatidate. Reaction R02241. No gene is listed for this step.
3. Phosphatidate <=> 1,2-Diacyl-sn-glycerol. Reaction R02239. No gene is listed for this step.
4. 1,2-Diacyl-sn-glycerol <=> Triacylglycerol. Triacylglycerol + CoA <=> 1,2-Diacyl-sn-glycerol + Acyl-CoA (R02251, EC 2.3.1.20). Catalysed by diacylglycerol O-acyltransferase 1: MKS88_002380 (92370468).

Reaction sequence 31 (genes listed for only part of it)
1. Choline <=> Choline phosphate. ATP + Choline <=> ADP + Choline phosphate (R01021, EC 2.7.1.32). Catalysed by choline kinase: MKS88_005198 (92373285).
2. Choline phosphate <=> CDP-choline. CTP + Choline phosphate <=> Diphosphate + CDP-choline (R01890, EC 2.7.7.15). Catalysed by choline-phosphate cytidylyltransferase: MKS88_005402 (92373489).
3. CDP-choline <=> Phosphatidylcholine. Reaction R01321. No gene is listed for this step.

Reaction sequence 32 (genes listed for only part of it)
1. Phosphatidate <=> CDP-diacylglycerol. CTP + Phosphatidate <=> Diphosphate + CDP-diacylglycerol (R01799, EC 2.7.7.41). Catalysed by phosphatidate cytidylyltransferase: MKS88_005119 (92373206).
2. CDP-diacylglycerol <=> Phosphatidylserine. Reaction R01800. No gene is listed for this step.
3. Phosphatidylserine <=> Phosphatidylethanolamine. Phosphatidylserine <=> Phosphatidylethanolamine + CO2 (R02055, EC 4.1.1.65). Catalysed by phosphatidylserine decarboxylase: MKS88_002063 (92370151).

Reaction sequence 33 (genes listed for only part of it)
1. 5-(2-Hydroxyethyl)-4-methylthiazole <=> 4-Methyl-5-(2-phosphooxyethyl)thiazole. ATP + 5-(2-Hydroxyethyl)-4-methylthiazole <=> ADP + 4-Methyl-5-(2-phosphooxyethyl)thiazole (R04448, EC 2.7.1.50). Catalysed by hydroxyethylthiazole kinase: MKS88_005786 (92373873).
2. New starting compound: 4-Amino-5-hydroxymethyl-2-methylpyrimidine <=> 4-Amino-2-methyl-5-(phosphooxymethyl)pyrimidine. Reaction R03471. No gene is listed for this step.
3. 4-Amino-2-methyl-5-(phosphooxymethyl)pyrimidine <=> 4-Amino-5-hydroxymethyl-2-methylpyrimidine diphosphate. Reaction R04509. No gene is listed for this step.
4. 4-Amino-5-hydroxymethyl-2-methylpyrimidine diphosphate + 4-Methyl-5-(2-phosphooxyethyl)thiazole <=> Thiamin monophosphate. 4-Amino-5-hydroxymethyl-2-methylpyrimidine diphosphate + 4-Methyl-5-(2-phosphooxyethyl)thiazole <=> Diphosphate + Thiamin monophosphate (R03223, EC 2.5.1.3). Catalysed by thiamine-phosphate pyrophosphorylase: MKS88_003829 (92371916).

Further reactions
* 3-Oxohexanoyl-CoA <=> Butanoyl-CoA + Acetyl-CoA. Acetyl-CoA + Butanoyl-CoA <=> CoA + 3-Oxohexanoyl-CoA (R01177, EC 2.3.1.9). Catalysed by acetyl-CoA C-acetyltransferase: MKS88_004575 (92372662).
* Acetoacetyl-CoA <=> Acetyl-CoA. 2 Acetyl-CoA <=> CoA + Acetoacetyl-CoA (R00238, EC 2.3.1.9). Catalysed by acetyl-CoA C-acetyltransferase: MKS88_004575.
* N-Acetyl-D-glucosaminyldiphosphodolichol <=> N,N'-Chitobiosyldiphosphodolichol. UDP-N-acetyl-D-glucosamine + N-Acetyl-D-glucosaminyldiphosphodolichol <=> UDP + N,N'-Chitobiosyldiphosphodolichol (R05970, EC 2.4.1.141). Catalysed by beta-1,4-N-acetylglucosaminyltransferase: MKS88_000511 (92368601); beta-1,4-N-acetylglucosaminyltransferase: MKS88_001145 (92369234).
* 2-Oxoglutarate <=> L-Glutamate. L-Glutamate + NADP+ + H2O <=> 2-Oxoglutarate + Ammonia + NADPH + H+ (R00248, EC 1.4.1.4). Catalysed by glutamate dehydrogenase (NADP+): MKS88_004930 (92373017), MKS88_005052 (92373139).
* D-Erythrose 4-phosphate + Glycerone phosphate <=> Sedoheptulose 1,7-bisphosphate. Sedoheptulose 1,7-bisphosphate <=> Glycerone phosphate + D-Erythrose 4-phosphate (R01829, EC 4.1.2.13). Catalysed by fructose-bisphosphate aldolase, class I: MKS88_004630.
* 7,8-Dihydroneopterin 3'-triphosphate <=> 7,8-Dihydroneopterin. 7,8-Dihydroneopterin 3'-triphosphate + 3 H2O <=> 7,8-Dihydroneopterin + 3 Orthophosphate (R04620, EC 3.1.3.1). Catalysed by alkaline phosphatase D: MKS88_001911 (92369999).
* S-Adenosylmethioninamine <=> 5'-Methylthioadenosine. S-Adenosylmethioninamine + Putrescine <=> 5'-Methylthioadenosine + Spermidine (R01920, EC 2.5.1.16). Catalysed by spermidine synthase: MKS88_002892 (92370980).
* 1-(5'-Phosphoribosyl)-5-amino-4-(N-succinocarboxamide)-imidazole <=> 1-(5'-Phosphoribosyl)-5-amino-4-imidazolecarboxamide. 1-(5'-Phosphoribosyl)-5-amino-4-(N-succinocarboxamide)-imidazole <=> Fumarate + 1-(5'-Phosphoribosyl)-5-amino-4-imidazolecarboxamide (R04559, EC 4.3.2.2). Catalysed by adenylosuccinate lyase: MKS88_001191.
* Glycine <=> L-Serine. 5,10-Methylenetetrahydrofolate + Glycine + H2O <=> Tetrahydrofolate + L-Serine (R00945, EC 2.1.2.1). Catalysed by glycine hydroxymethyltransferase: MKS88_005745 (92373832).
* Uridine <=> alpha-D-Ribose 1-phosphate. Uridine + Orthophosphate <=> Uracil + alpha-D-Ribose 1-phosphate (R01876, EC 2.4.2.3). Catalysed by uridine phosphorylase: MKS88_003260 (92371347).
* FMN <=> FAD. ATP + FMN <=> Diphosphate + FAD (R00161, EC 2.7.7.2). Catalysed by FAD synthetase: MKS88_002353 (92370441).
* 4-Amino-5-hydroxymethyl-2-methylpyrimidine diphosphate + 2-(2-Carboxy-4-methylthiazol-5-yl)ethyl phosphate <=> Thiamin monophosphate. 4-Amino-5-hydroxymethyl-2-methylpyrimidine diphosphate + 2-(2-Carboxy-4-methylthiazol-5-yl)ethyl phosphate <=> Thiamin monophosphate + Diphosphate + CO2 (R10712, EC 2.5.1.3). Catalysed by thiamine-phosphate pyrophosphorylase: MKS88_003829.
* 1-Phosphatidyl-D-myo-inositol <=> (GlcNAc)1 (Ino-P)1. UDP-N-acetyl-D-glucosamine + 1-Phosphatidyl-D-myo-inositol <=> UDP + G00143 (R05916, EC 2.4.1.198). Catalysed by phosphatidylinositol N-acetylglucosaminyltransferase subunit A: MKS88_003385 (92371472); phosphatidylinositol N-acetylglucosaminyltransferase subunit C: MKS88_001899 (92369987).
* (GlcNAc)1 (Ino-P)1 <=> (GlcN)1 (Ino-P)1. G00143 + H2O <=> G00144 + Acetate (R05917, EC 3.5.1.89). Catalysed by N-acetylglucosaminylphosphatidylinositol deacetylase: MKS88_003726 (92371813).
* (GlcN)1 (Ino(acyl)-P)1 <=> (GlcN)1 (Ino(acyl)-P)1 (Man)1. Dolichyl phosphate D-mannose + G00145 <=> Dolichyl phosphate + G00146 (R05919, EC 2.4.1.-). Catalysed by GPI mannosyltransferase 1 subunit M: MKS88_004846 (92372933).
* (GlcN)1 (Ino(acyl)-P)1 (Man)1 <=> (GlcN)1 (Ino(acyl)-P)1 (Man)2. G00146 + Dolichyl phosphate D-mannose <=> G13128 + Dolichyl phosphate (R12350, EC 2.4.1.-). Catalysed by GPI mannosyltransferase 2: MKS88_005848 (92373935).
* (GlcN)1 (Ino(acyl)-P)1 (Man)2 (EtN)1 (P)1 <=> (GlcN)1 (Ino(acyl)-P)1 (Man)3 (EtN)1 (P)1. Dolichyl phosphate D-mannose + G00148 <=> Dolichyl phosphate + G00149 (R05922, EC 2.4.1.-). Catalysed by GPI mannosyltransferase 3: MKS88_004171 (92372258).
* 2-Methoxy-6-all-trans-polyprenyl-1,4-benzoquinol <=> 5-Methoxy-2-methyl-3-(all-trans-polyprenyl)benzene-1,4-diol. S-Adenosyl-L-methionine + 2-Methoxy-6-all-trans-polyprenyl-1,4-benzoquinol <=> S-Adenosyl-L-homocysteine + 5-Methoxy-2-methyl-3-(all-trans-polyprenyl)benzene-1,4-diol (R09737, EC 2.1.1.201). Catalysed by 2-methoxy-6-polyprenyl-1,4-benzoquinol methylase: MKS88_001210 (92369299).
* Coproporphyrinogen III <=> Coproporphyrin III. Coproporphyrinogen III + 3 Oxygen <=> Coproporphyrin III + 3 Hydrogen peroxide (R04178, EC 1.3.3.15). Catalysed by protoporphyrinogen/coproporphyrinogen III oxidase: MKS88_003340.
* Coproporphyrin III <=> Fe-coproporphyrin III. Fe-coproporphyrin III + 2 H+ <=> Coproporphyrin III + Fe2+ (R11329, EC 4.99.1.9). Catalysed by protoporphyrin/coproporphyrin ferrochelatase: MKS88_003549.
* Deamino-NAD+ <=> NAD+. ATP + Deamino-NAD+ + L-Glutamine + H2O <=> AMP + Diphosphate + NAD+ + L-Glutamate (R00257, EC 6.3.5.1). Catalysed by NAD+ synthase (glutamine-hydrolysing): MKS88_002049 (92370137).
* 3-Methoxy-4-hydroxy-5-polyprenylbenzoate <=> 2-Polyprenyl-6-methoxyphenol. 3-Methoxy-4-hydroxy-5-polyprenylbenzoate <=> 2-Polyprenyl-6-methoxyphenol + CO2 (R08772, EC 4.1.1.130). Catalysed by 4-hydroxy-3-methoxy-5-polyprenylbenzoate decarboxylase: MKS88_002720 (92370808).
* 4-Methyl-2-oxopentanoate + Thiamin diphosphate <=> 3-Methyl-1-hydroxybutyl-ThPP + CO2 (R07601, EC 1.2.4.4). Catalysed by 2-oxoisovalerate dehydrogenase E1 component subunit alpha: MKS88_005368 (92373455); 2-oxoisovalerate dehydrogenase E1 component subunit beta: MKS88_001675 (92369763).
* 3-Methyl-1-hydroxybutyl-ThPP + Enzyme N6-(lipoyl)lysine <=> [Dihydrolipoyllysine-residue (2-methylpropanoyl)transferase] S-(3-methylbutanoyl)dihydrolipoyllysine + Thiamin diphosphate (R07602, EC 1.2.4.4). Catalysed by 2-oxoisovalerate dehydrogenase E1 component subunit alpha: MKS88_005368; 2-oxoisovalerate dehydrogenase E1 component subunit beta: MKS88_001675.
* [Dihydrolipoyllysine-residue (2-methylpropanoyl)transferase] S-(3-methylbutanoyl)dihydrolipoyllysine <=> 3-Methylbutanoyl-CoA + Enzyme N6-(dihydrolipoyl)lysine. 3-Methylbutanoyl-CoA + Enzyme N6-(dihydrolipoyl)lysine <=> CoA + [Dihydrolipoyllysine-residue (2-methylpropanoyl)transferase] S-(3-methylbutanoyl)dihydrolipoyllysine (R04097, EC 2.3.1.168). Catalysed by 2-oxoisovalerate dehydrogenase E2 component (dihydrolipoyl transacylase): MKS88_002555 (92370643).
* Glycine <=> 5-Aminolevulinate. Succinyl-CoA + Glycine <=> 5-Aminolevulinate + CoA + CO2 (R00830, EC 2.3.1.37). Catalysed by 5-aminolevulinate synthase: MKS88_005835 (92373922).
* (R)-4'-Phosphopantothenoyl-L-cysteine <=> Pantetheine 4'-phosphate. (R)-4'-Phosphopantothenoyl-L-cysteine <=> Pantetheine 4'-phosphate + CO2 (R03269, EC 4.1.1.36). Catalysed by phosphopantothenoylcysteine decarboxylase: MKS88_001442 (92369530).
* 5-O-(1-Carboxyvinyl)-3-phosphoshikimate <=> Chorismate. 5-O-(1-Carboxyvinyl)-3-phosphoshikimate <=> Chorismate + Orthophosphate (R01714, EC 4.2.3.5). Catalysed by chorismate synthase: MKS88_003744 (92371831).
* Acetate <=> Acetyl-CoA. ATP + Acetate + CoA <=> AMP + Diphosphate + Acetyl-CoA (R00235, EC 6.2.1.1). Catalysed by acetyl-CoA synthetase: MKS88_003695 (92371782).
* AMP <=> IMP. AMP + H2O <=> IMP + Ammonia (R00181, EC 3.5.4.6). Catalysed by AMP deaminase: MKS88_004274 (92372361).
* IMP <=> Inosine. IMP + H2O <=> Inosine + Orthophosphate (R01126, EC 3.1.3.99, 3.1.3.-). Catalysed by IMP and pyridine-specific 5'-nucleotidase: MKS88_004801 (92372888).
* Adenosine <=> Inosine. Adenosine + H2O <=> Inosine + Ammonia (R01560, EC 3.5.4.4). Catalysed by adenosine deaminase: MKS88_003357 (92371444).
* Thiamine <=> Thiamin diphosphate. ATP + Thiamine <=> AMP + Thiamin diphosphate (R00619, EC 2.7.6.2). Catalysed by thiamine pyrophosphokinase: MKS88_002026 (92370114).
* Allantoate <=> Urea. Allantoate + H2O <=> (S)-Ureidoglycolate + Urea (R02422, EC 3.5.3.4). Catalysed by allantoicase: MKS88_004673 (92372760).
* 7,8-Dihydroneopterin 3'-triphosphate <=> 6-Pyruvoyltetrahydropterin. 7,8-Dihydroneopterin 3'-triphosphate <=> 6-Pyruvoyltetrahydropterin + Triphosphate (R04286, EC 4.2.3.12). Catalysed by dihydroneopterin triphosphate aldolase (PTPS-III) / 6-pyruvoyltetrahydropterin synthase: MKS88_003692.
* L-Arginine <=> L-Ornithine + Urea. L-Arginine + H2O <=> L-Ornithine + Urea (R00551, EC 3.5.3.1). Catalysed by arginase: MKS88_001855 (92369943).
* L-Tyrosine <=> 3-(4-Hydroxyphenyl)pyruvate. L-Tyrosine + 2-Oxoglutarate <=> 3-(4-Hydroxyphenyl)pyruvate + L-Glutamate (R00734, EC 2.6.1.1). Catalysed by aspartate aminotransferase, mitochondrial: MKS88_001216.
* 3-Hydroxypropionyl-CoA <=> 3-Hydroxypropanoate. 3-Hydroxypropanoate + CoA <=> 3-Hydroxypropionyl-CoA + H2O (R03158, EC 3.1.2.4). Catalysed by 3-hydroxyisobutyryl-CoA hydrolase: MKS88_005790 (92373877).
* Pantothenate <=> D-4'-Phosphopantothenate. ATP + Pantothenate <=> ADP + D-4'-Phosphopantothenate (R03018, EC 2.7.1.33). Catalysed by type II pantothenate kinase: MKS88_005012 (92373099).
* Dephospho-CoA <=> CoA. ATP + Dephospho-CoA <=> ADP + CoA (R00130, EC 2.7.1.24). Catalysed by dephospho-CoA kinase: MKS88_004640 (92372727).
* 3-Dehydrosphinganine <=> Sphinganine. Sphinganine + NADP+ <=> 3-Dehydrosphinganine + NADPH + H+ (R02978, EC 1.1.1.102). Catalysed by 3-dehydrosphinganine reductase: MKS88_000911 (92369001).
* N-Acetyl-alpha-D-galactosamine 1-phosphate <=> UDP-N-acetyl-D-galactosamine. UTP + N-Acetyl-alpha-D-galactosamine 1-phosphate <=> Diphosphate + UDP-N-acetyl-D-galactosamine (R10183, EC 2.7.7.83). Catalysed by UDP-N-acetylglucosamine/UDP-N-acetylgalactosamine diphosphorylase: MKS88_004152.
* Geranyl diphosphate <=> Dimethylallyl diphosphate + Isopentenyl diphosphate. Dimethylallyl diphosphate + Isopentenyl diphosphate <=> Diphosphate + Geranyl diphosphate (R01658, EC 2.5.1.1). Catalysed by farnesyl diphosphate synthase: MKS88_002887 (92370975).
* trans,trans-Farnesyl diphosphate <=> Geranyl diphosphate + Isopentenyl diphosphate. Geranyl diphosphate + Isopentenyl diphosphate <=> Diphosphate + trans,trans-Farnesyl diphosphate (R02003, EC 2.5.1.10). Catalysed by farnesyl diphosphate synthase: MKS88_002887.
* Phenylpyruvate <=> L-Phenylalanine. L-Phenylalanine + 2-Oxoglutarate <=> Phenylpyruvate + L-Glutamate (R00694, EC 2.6.1.1). Catalysed by aspartate aminotransferase, mitochondrial: MKS88_001216.
* D-Glucuronate 1-phosphate <=> UDP-glucuronate. UTP + D-Glucuronate 1-phosphate <=> Diphosphate + UDP-glucuronate (R01381, EC 2.7.7.64). Catalysed by UDP-sugar pyrophosphorylase: MKS88_003220.
* D-Glucose 1-phosphate <=> D-Glucose 6-phosphate (R08639, EC 5.4.2.2). Catalysed by phosphoglucomutase: MKS88_002329.
* beta-L-Arabinose 1-phosphate <=> UDP-L-arabinose. UTP + beta-L-Arabinose 1-phosphate <=> Diphosphate + UDP-L-arabinose (R03077, EC 2.7.7.64). Catalysed by UDP-sugar pyrophosphorylase: MKS88_003220.
* Hexadecanoic acid <=> Palmitoyl-CoA. ATP + Hexadecanoic acid + CoA <=> AMP + Palmitoyl-CoA + Diphosphate (R01280, EC 6.2.1.3). Catalysed by long-chain-fatty-acid---CoA ligase: MKS88_001112 (92369201), MKS88_003146 (92371233), MKS88_005778 (92373865).
* Ubiquinone + Succinate <=> Ubiquinol + Fumarate (R13223, EC 1.3.5.1). Catalysed by succinate dehydrogenase (ubiquinone) flavoprotein subunit: MKS88_003405; succinate dehydrogenase (ubiquinone) iron-sulfur subunit: MKS88_005536.
* D-Ribose 5-phosphate <=> 5-Phospho-alpha-D-ribose 1-diphosphate. ATP + D-Ribose 5-phosphate <=> AMP + 5-Phospho-alpha-D-ribose 1-diphosphate (R01049, EC 2.7.6.1). Catalysed by ribose-phosphate pyrophosphokinase: MKS88_004291 (92372378), MKS88_004319 (92372406).
* (Glc)3 (GlcNAc)2 (Man)9 (PP-Dol)1 + Protein asparagine <=> Dolichyl diphosphate + (Glc)3 (GlcNAc)2 (Man)9 (Asn)1. Protein asparagine + G00008 <=> Dolichyl diphosphate + G00009 (R05976, EC 2.4.99.18). Catalysed by dolichyl-diphosphooligosaccharide---protein glycosyltransferase: MKS88_002766 (92370854); dolichyl-diphosphooligosaccharide---protein glycosyltransferase subunit DDOST/WBP1: MKS88_001981 (92370069).
* D-Ribose 5-phosphate + D-Glyceraldehyde 3-phosphate + L-Glutamine <=> Pyridoxal phosphate. D-Ribose 5-phosphate + D-Glyceraldehyde 3-phosphate + L-Glutamine <=> Pyridoxal phosphate + L-Glutamate + 3 H2O + Orthophosphate (R10089, EC 4.3.3.6). Catalysed by pyridoxal 5'-phosphate synthase pdxS subunit: MKS88_003761 (92371848); pyridoxal 5'-phosphate synthase pdxT subunit: MKS88_002761 (92370849).
* 2-Oxoadipate <=> Glutaryl-CoA. 2-Oxoadipate + CoA + NAD+ <=> Glutaryl-CoA + CO2 + NADH + H+ (R01933, EC 1.2.1.-). Catalysed by dihydrolipoyl dehydrogenase: MKS88_001440, MKS88_005712; 2-oxoglutarate dehydrogenase E2 component (dihydrolipoamide succinyltransferase): MKS88_005442.
* Malonyl-[acyl-carrier protein] + Hexadecanoyl-[acp] <=> 3-Oxostearoyl-[acp]. Hexadecanoyl-[acp] + Malonyl-[acyl-carrier protein] <=> 3-Oxostearoyl-[acp] + Acyl-carrier protein + CO2 (R07762, EC 2.3.1.179). Catalysed by 3-oxoacyl-[acyl-carrier-protein] synthase II: MKS88_003710.
* 3-Oxostearoyl-[acp] <=> (3R)-3-Hydroxyoctadecanoyl-[acyl-carrier protein]. 3-Oxostearoyl-[acp] + NADPH + H+ <=> (3R)-3-Hydroxyoctadecanoyl-[acyl-carrier protein] + NADP+ (R07763, EC 1.1.1.100). Catalysed by 3-oxoacyl-[acyl-carrier protein] reductase: MKS88_002013.
* (3R)-3-Hydroxyoctadecanoyl-[acyl-carrier protein] <=> (2E)-Octadecenoyl-[acp]. (3R)-3-Hydroxyoctadecanoyl-[acyl-carrier protein] <=> (2E)-Octadecenoyl-[acp] + H2O (R07764, EC 2.3.1.-, 4.2.1.-). Catalysed by 3-hydroxyacyl-[acyl-carrier-protein] dehydratase: MKS88_004344.
* (2E)-Octadecenoyl-[acp] <=> Octadecanoyl-[acyl-carrier protein]. (2E)-Octadecenoyl-[acp] + NADH + H+ <=> Octadecanoyl-[acyl-carrier protein] + NAD+ (R07765, EC 1.3.1.9). Catalysed by enoyl-[acyl-carrier protein] reductase I: MKS88_003818.
* Octanoic acid <=> [Lipoyl-carrier protein E2]-N6-octanoyl-L-lysine. ATP + Octanoic acid + Lipoyl-carrier protein E2 <=> [Lipoyl-carrier protein E2]-N6-octanoyl-L-lysine + AMP + Diphosphate (R12429, EC 6.3.1.20). Catalysed by lipoate---protein ligase: MKS88_005383 (92373470).
* Palmitoyl-CoA + Retinol <=> CoA + Retinyl palmitate (R02367, EC 2.3.1.76). Catalysed by diacylglycerol O-acyltransferase 1: MKS88_002380.
* Links Retinol and Retinyl ester. Acyl-CoA + Retinol <=> CoA + Retinyl ester (R02366, EC 2.3.1.76). Catalysed by diacylglycerol O-acyltransferase 1: MKS88_002380.
* 11-cis-Retinol <=> 11-cis-Retinyl palmitate. Palmitoyl-CoA + 11-cis-Retinol <=> CoA + 11-cis-Retinyl palmitate (R08381, EC 2.3.1.76). Catalysed by diacylglycerol O-acyltransferase 1: MKS88_002380.
* CoA <=> Acyl-carrier protein. CoA + Apo-[acyl-carrier protein] <=> Adenosine 3',5'-bisphosphate + Acyl-carrier protein (R01625, EC 2.7.8.7). Catalysed by holo-[acyl-carrier protein] synthase: MKS88_001514 (92369602).
* Malonyl-CoA <=> Very-long-chain 3-oxoacyl-CoA. Very-long-chain acyl-CoA + Malonyl-CoA <=> Very-long-chain 3-oxoacyl-CoA + CO2 + CoA (R10825, EC 2.3.1.199). Catalysed by elongation of very long chain fatty acids protein 4: MKS88_003906 (92371993).
* Carnosine <=> beta-Alanyl-N(pi)-methyl-L-histidine. S-Adenosyl-L-methionine + Carnosine <=> S-Adenosyl-L-homocysteine + beta-Alanyl-N(pi)-methyl-L-histidine (R02144, EC 2.1.1.22). Catalysed by carnosine N-methyltransferase: MKS88_002504 (92370592).
* Propanoyl-CoA <=> Enzyme N6-(S-propyldihydrolipoyl)lysine. Propanoyl-CoA + Enzyme N6-(dihydrolipoyl)lysine <=> CoA + Enzyme N6-(S-propyldihydrolipoyl)lysine (R10998, EC 2.3.1.168). Catalysed by 2-oxoisovalerate dehydrogenase E2 component (dihydrolipoyl transacylase): MKS88_002555.
* 2-Oxoglutarate <=> L-Glutamate. 2 L-Glutamate + NAD+ <=> L-Glutamine + 2-Oxoglutarate + NADH + H+ (R00093, EC 1.4.1.14). Catalysed by glutamate synthase (NADH): MKS88_004887 (92372974).
* 2-Oxoglutarate <=> L-Glutamate. L-Glutamate + NAD+ + H2O <=> 2-Oxoglutarate + Ammonia + NADH + H+ (R00243, EC 1.4.1.2). Catalysed by glutamate dehydrogenase: MKS88_000554 (92368644).
* (4R)-4-Hydroxy-2-oxoglutarate <=> L-erythro-4-Hydroxyglutamate. L-erythro-4-Hydroxyglutamate + 2-Oxoglutarate <=> (4R)-4-Hydroxy-2-oxoglutarate + L-Glutamate (R05052, EC 2.6.1.1). Catalysed by aspartate aminotransferase, mitochondrial: MKS88_001216.
* Pyridoxine <=> Pyridoxine phosphate. ATP + Pyridoxine <=> ADP + Pyridoxine phosphate (R01909, EC 2.7.1.35). Catalysed by pyridoxine kinase: MKS88_003808 (92371895).
* Acetate <=> Acetyl adenylate. ATP + Acetate <=> Diphosphate + Acetyl adenylate (R00316, EC 6.2.1.1). Catalysed by acetyl-CoA synthetase: MKS88_003695.
* Acetyl adenylate <=> Acetyl-CoA. Acetyl adenylate + CoA <=> AMP + Acetyl-CoA (R00236, EC 6.2.1.1). Catalysed by acetyl-CoA synthetase: MKS88_003695.
* Acetyl phosphate <=> Acetate. Acetyl phosphate + H2O <=> Acetate + Orthophosphate (R00317, EC 3.6.1.7). Catalysed by acylphosphatase: MKS88_002715 (92370803).

The pathway described above: Metabolic pathways - Plasmodium brasilianum
KEGG pathway pbrs01100
